reduced_model_S24 (LewisLabUCSD/iCHO3K): TRANSPORT, NUCLEAR
Organism: an organism or community that the file does not name
39 reactions and 3 genes.

1. tanslocation of 1-alpha,25-Dihydroxyvitamin D3 to nucleus (1a25DHVITD3TRn)
   1-alpha,25-dihydroxyvitamin d3 [cytosol] → 1-alpha,25-dihydroxyvitamin d3 [nucleus]
   Genes: Vdr

2. ATP diffusion in nucleus (ATPtn)
   atp c10h12n5o13p3 [cytosol] ⇌ atp c10h12n5o13p3 [nucleus]

3. CMP-Sia nuclear export (CMPACNAtn)
   cmp-n-acetylneuraminate [nucleus] → cmp-n-acetylneuraminate [cytosol]

4. CTP diffusion in nucleus (CTPtn)
   ctp c9h12n3o14p3 [cytosol] ⇌ ctp c9h12n3o14p3 [nucleus]

5. dATP diffusion in nucleus (DATPtn)
   datp c10h12n5o12p3 [cytosol] ⇌ datp c10h12n5o12p3 [nucleus]

6. dCTP diffusion in nucleus (DCTPtn)
   dctp c9h12n3o13p3 [cytosol] ⇌ dctp c9h12n3o13p3 [nucleus]

7. dGTP diffusion in nucleus (DGTPtn)
   dgtp c10h12n5o13p3 [cytosol] ⇌ dgtp c10h12n5o13p3 [nucleus]

8. dIDP nuclear transport (DIDPtn)
   didp; 2'-deoxyinosine-5'-diphosphate(3-) [cytosol] ⇌ didp; 2'-deoxyinosine-5'-diphosphate(3-) [nucleus]

9. dITP nuclear transport (DITPtn)
   ditp(4-) [cytosol] ⇌ ditp(4-) [nucleus]

10. dTDP nuclear transport (DTDPtn)
   dtdp c10h13n2o11p2 [cytosol] ⇌ dtdp c10h13n2o11p2 [nucleus]

11. dUDP nuclear transport (DUDPtn)
   dudp c9h11n2o11p2 [cytosol] ⇌ dudp c9h11n2o11p2 [nucleus]

12. dUMP nuclear transport (DUMPtn)
   dump c9h11n2o8p [cytosol] ⇌ dump c9h11n2o8p [nucleus]

13. Formate transport, nuclear (FORtrn)
   formate [cytosol] ⇌ formate [nucleus]

14. GTP diffusion in nucleus (GTPtn)
   gtp c10h12n5o14p3 [cytosol] ⇌ gtp c10h12n5o14p3 [nucleus]

15. hydrogen peroxide nuclear transport (H2O2tn)
   hydrogen peroxide [cytosol] ⇌ hydrogen peroxide [nucleus]

16. H2O transport, nuclear (H2Otn)
   h2o [nucleus] ⇌ h2o [cytosol]

17. Prostaglandin-Endoperoxide Synthase (HMR_2585)
   proton + o2 + nicotinamide adenine dinucleotide phosphate - reduced + 5,8,11,14,17-eicosapentenoic acid → h2o + nicotinamide adenine dinucleotide phosphate + 18r-hepe  (cytosol)
   Genes: Ptgs2 or Ptgs1

18. IDP nuclear transport (IDPtn)
   idp c10h11n4o11p2 [cytosol] ⇌ idp c10h11n4o11p2 [nucleus]

19. ITP nuclear transport (ITPtn)
   itp c10h11n4o14p3 [cytosol] ⇌ itp c10h11n4o14p3 [nucleus]

20. inositol 1,3,4,5,6-pentakisphosphate nuclear transport (diffusion) (MI13456Ptn)
   myo-inositol 1,3,4,5,6-pentakisphosphate(10-) [cytosol] ⇌ myo-inositol 1,3,4,5,6-pentakisphosphate(10-) [nucleus]

21. inositol hexakisphosphate nuclear transport (diffusion) (MINOHPtn)
   Phytic acid [cytosol] ⇌ Phytic acid [nucleus]

22. NAD transport, nuclear through pores (NADtn)
   nicotinamide adenine dinucleotide [nucleus] ⇌ nicotinamide adenine dinucleotide [cytosol]

23. ammonia nuclear transport (NH4tn)
   ammonium [cytosol] ⇌ ammonium [nucleus]

24. NICRNT transport, nuclear trhough pore (NICRNTtn)
   nicotinate d-ribonucleotide [cytosol] ⇌ nicotinate d-ribonucleotide [nucleus]

25. NMN transport, nuclear through pore (NMNtn)
   nmn c11h14n2o8p [cytosol] ⇌ nmn c11h14n2o8p [nucleus]

26. superoxide anion transport via diffusion (nucleus) (O2Stn)
   superoxide anion [cytosol] ⇌ superoxide anion [nucleus]

27. phosphate transport, nuclear (PItn)
   phosphate [nucleus] ⇌ phosphate [cytosol]

28. Inorganic triphosphate transport through nuclear pore (PPPItn)
   inorganic triphosphate [cytosol] ⇌ triphosphate(4-) [nucleus]

29. SameRxns015
   prostaglandin e3 [nucleus] ⇌ prostaglandin e3 [extracellular space]

30. SameRxns099
   sulfate [nucleus] ⇌ sulfate [cytosol]

31. SameRxns106
   amp c10h12n5o7p [nucleus] ⇌ amp c10h12n5o7p [cytosol]

32. SameRxns107
   h2o + amp c10h12n5o7p → phosphate + adenosine  (nucleus)

33. SameRxns163
   nicotinamide adenine dinucleotide phosphate - reduced [cytosol] → nadph(-4) [nucleus]

34. SameRxns164
   nadp(-3) [nucleus] → nicotinamide adenine dinucleotide phosphate [cytosol]

35. Transport of PAPS, nuclear (PAPS)
   3'-phosphoadenosine 5'-phosphosulfate; (2r,3s,4r,5r)-5-(6-amino-9h-purin-9-yl)-4-hydroxy-2-({[(sulfonatooxy)phosphinato]oxy}methyl)oxolan-3-yl phosphate [lysosome] ⇌ 3'-phosphoadenosine 5'-phosphosulfate; (2r,3s,4r,5r)-5-(6-amino-9h-purin-9-yl)-4-hydroxy-2-({[(sulfonatooxy)phosphinato]oxy}methyl)oxolan-3-yl phosphate [nucleus]

36. HMR_8639
   DNA [cytosol] ⇌ DNA [nucleus]

37. HMR_9673
   tetrahydrobiopterin [nucleus] ⇌ tetrahydrobiopterin [cytosol]

38. Transport of Gd1A (GD1Atn)
   n-acetylneuraminosyl-d-galactosyl-n-acetyl-d-galactosaminyl-(n-acetylneuraminosyl)-d-galactosyl-d-glucosylceramide dianion [cytosol] → n-acetylneuraminosyl-d-galactosyl-n-acetyl-d-galactosaminyl-(n-acetylneuraminosyl)-d-galactosyl-d-glucosylceramide dianion [nucleus]

39. HMR_2564
   5,8,11,14,17-eicosapentenoic acid [cytosol] ⇌ 5,8,11,14,17-eicosapentenoic acid [nucleus]

Genes: Vdr, Ptgs2, Ptgs1